A KEGG organism pathway
Organism: Buchnera aphidicola LL01 (Acyrthosiphon pisum) (Prokaryotes > Bacteria > Enterobacteria > Buchnera)
Genes are placed on KEGG's reference pathway by orthology. The organism may not use every step.

Reactions:
UDP-N-acetyl-alpha-D-glucosamine => UDP-N-acetyl-3-(1-carboxyvinyl)-D-glucosamine. Phosphoenolpyruvate + UDP-N-acetyl-alpha-D-glucosamine <=> UDP-N-acetyl-3-(1-carboxyvinyl)-D-glucosamine + Orthophosphate (R00660, EC 2.5.1.7). Catalysed by UDP-N-acetylglucosamine 1-carboxyvinyltransferase: CWO_02035.
UDP-N-acetyl-3-(1-carboxyvinyl)-D-glucosamine => UDP-N-acetylmuramate. UDP-N-acetylmuramate + NAD+ <=> UDP-N-acetyl-3-(1-carboxyvinyl)-D-glucosamine + NADH + H+ (R03191, EC 1.3.1.98). Catalysed by UDP-N-acetylmuramate dehydrogenase: murB (CWO_00205).
UDP-N-acetylmuramate => UDP-N-acetylmuramoyl-L-alanine. ATP + UDP-N-acetylmuramate + L-Alanine <=> ADP + Orthophosphate + UDP-N-acetylmuramoyl-L-alanine (R03193, EC 6.3.2.8). Catalysed by UDP-N-acetylmuramate--alanine ligase: CWO_01110.
UDP-N-acetylmuramoyl-L-alanine => UDP-N-acetylmuramoyl-L-alanyl-D-glutamate. ATP + UDP-N-acetylmuramoyl-L-alanine + D-Glutamate <=> ADP + Orthophosphate + UDP-N-acetylmuramoyl-L-alanyl-D-glutamate (R02783, EC 6.3.2.9). Catalysed by UDP-N-acetylmuramoylalanine--D-glutamate ligase: murD (CWO_01125).
UDPMurNAc(oyl-L-Ala-D-gamma-Glu-L-Lys-D-Ala-D-Ala) + di-trans,poly-cis-Undecaprenyl phosphate => MurAc(oyl-L-Ala-D-gamma-Glu-L-Lys-D-Ala-D-Ala)-diphospho-undecaprenol. UDPMurNAc(oyl-L-Ala-D-gamma-Glu-L-Lys-D-Ala-D-Ala) + di-trans,poly-cis-Undecaprenyl phosphate <=> UMP + MurAc(oyl-L-Ala-D-gamma-Glu-L-Lys-D-Ala-D-Ala)-diphospho-undecaprenol (R05629, EC 2.7.8.13). Catalysed by phospho-N-acetylmuramoyl-pentapeptide-transferase: mraY (CWO_01130).
MurAc(oyl-L-Ala-D-gamma-Glu-L-Lys-D-Ala-D-Ala)-diphospho-undecaprenol => Undecaprenyl-diphospho-N-acetylmuramoyl-(N-acetylglucosamine)-L-alanyl-gamma-D-glutamyl-L-lysyl-D-alanyl-D-alanine. MurAc(oyl-L-Ala-D-gamma-Glu-L-Lys-D-Ala-D-Ala)-diphospho-undecaprenol + UDP-N-acetyl-alpha-D-glucosamine <=> Undecaprenyl-diphospho-N-acetylmuramoyl-(N-acetylglucosamine)-L-alanyl-gamma-D-glutamyl-L-lysyl-D-alanyl-D-alanine + UDP (R05662, EC 2.4.1.227). Catalysed by UDP-N-acetylglucosamine--N-acetylmuramyl-(pentapeptide) pyrophosphoryl-undecaprenol N-acetylglucosamine transferase: murG (CWO_01115).
UDP-N-acetylmuramoyl-L-alanyl-D-glutamate => UDP-N-acetylmuramoyl-L-alanyl-gamma-D-glutamyl-meso-2,6-diaminopimelate. ATP + UDP-N-acetylmuramoyl-L-alanyl-D-glutamate + meso-2,6-Diaminoheptanedioate <=> ADP + Orthophosphate + UDP-N-acetylmuramoyl-L-alanyl-gamma-D-glutamyl-meso-2,6-diaminopimelate (R02788, EC 6.3.2.13). Catalysed by UDP-N-acetylmuramoyl-L-alanyl-D-glutamate--2,6-diaminopimelate ligase: CWO_01145.
UDP-N-acetylmuramoyl-L-alanyl-D-glutamyl-6-carboxy-L-lysyl-D-alanyl-D-alanine + di-trans,poly-cis-Undecaprenyl phosphate => Undecaprenyl-diphospho-N-acetylmuramoyl-L-alanyl-D-glutamyl-meso-2,6-diaminopimeloyl-D-alanyl-D-alanine. UDP-N-acetylmuramoyl-L-alanyl-D-glutamyl-6-carboxy-L-lysyl-D-alanyl-D-alanine + di-trans,poly-cis-Undecaprenyl phosphate <=> UMP + Undecaprenyl-diphospho-N-acetylmuramoyl-L-alanyl-D-glutamyl-meso-2,6-diaminopimeloyl-D-alanyl-D-alanine (R05630, EC 2.7.8.13). Catalysed by phospho-N-acetylmuramoyl-pentapeptide-transferase: mraY.
Undecaprenyl-diphospho-N-acetylmuramoyl-L-alanyl-D-glutamyl-meso-2,6-diaminopimeloyl-D-alanyl-D-alanine => Undecaprenyl-diphospho-N-acetylmuramoyl-(N-acetylglucosamine)-L-alanyl-D-glutamyl-meso-2,6-diaminopimeloyl-D-alanyl-D-alanine. Undecaprenyl-diphospho-N-acetylmuramoyl-L-alanyl-D-glutamyl-meso-2,6-diaminopimeloyl-D-alanyl-D-alanine + UDP-N-acetyl-alpha-D-glucosamine <=> Undecaprenyl-diphospho-N-acetylmuramoyl-(N-acetylglucosamine)-L-alanyl-D-glutamyl-meso-2,6-diaminopimeloyl-D-alanyl-D-alanine + UDP (R05032, EC 2.4.1.227). Catalysed by UDP-N-acetylglucosamine--N-acetylmuramyl-(pentapeptide) pyrophosphoryl-undecaprenol N-acetylglucosamine transferase: murG.
UDP-N-acetyl-3-(1-carboxyvinyl)-D-glucosamine => UDP-N-acetylmuramate. UDP-N-acetylmuramate + NADP+ <=> UDP-N-acetyl-3-(1-carboxyvinyl)-D-glucosamine + NADPH + H+ (R03192, EC 1.3.1.98). Catalysed by UDP-N-acetylmuramate dehydrogenase: murB.
trans,trans-Farnesyl diphosphate => di-trans,poly-cis-Undecaprenyl diphosphate. trans,trans-Farnesyl diphosphate + 8 Isopentenyl diphosphate <=> di-trans,poly-cis-Undecaprenyl diphosphate + 8 Diphosphate (R06447, EC 2.5.1.31). Catalysed by undecaprenyl diphosphate synthase: CWO_01235.
di-trans,poly-cis-Undecaprenyl diphosphate => di-trans,poly-cis-Undecaprenyl phosphate. di-trans,poly-cis-Undecaprenyl diphosphate + H2O <=> di-trans,poly-cis-Undecaprenyl phosphate + Orthophosphate (R05627, EC 3.6.1.27). Catalysed by undecaprenyl-diphosphatase: CWO_00290.

Other genes on the map:
CWO_01020: penicillin-binding protein 1b [K05365; EC 2.4.99.28, 3.4.16.4]
CWO_01150: cell division protein FtsI [K03587; EC 3.4.16.4]

The pathway described above: Peptidoglycan biosynthesis - Buchnera aphidicola LL01 (Acyrthosiphon pisum)
KEGG pathway bua00550
Class: Metabolism > Glycan biosynthesis and metabolism
